Lactobacillus plantarum strain E2C5 (Tjmoutinho/Lactobacillus): Vitamin B6 metabolism
Organism: Lactiplantibacillus plantarum
7 reactions and 4 genes.
The model file names no subsystems; reactions are grouped by the subsystem or pathway that their identifiers have in BiGG, VMH, KEGG or MetaCyc, so a group may be only a fragment of its pathway.

- H2O + NAD + D-Erythrose4-phosphate -> NADH + 2 H+ + 4-Phosphoerythronate in the cytosol. D-erythrose 4-phosphate:NAD+ oxidoreductase (EC 1.2.1.72), encoded by 1590_._194_._peg_._625.
- ATP + Pyridoxal <-> ADP + Pyridoxal phosphate + H+ in the cytosol. ATP:pyridoxal 5'-phosphotransferase (EC 2.7.1.35), encoded by 1590_._194_._peg_._764.
- H2O + 4-(Phosphonooxy)-threonine -> Phosphate + 4-Hydroxy-L-threonine in the cytosol. O-Phospho-4-hydroxy-L-threonine phospho-lyase (adding water) (EC 4.2.3.1), encoded by 1590_._194_._peg_._2649.
- ATP + Pyridoxol <-> ADP + H+ + Pyridoxine phosphate in the cytosol. ATP:pyridoxine 5'-phosphotransferase (EC 2.7.1.-, 2.7.1.35), encoded by 1590_._194_._peg_._764.
- ATP + PM <-> ADP + H+ + Pyridoxamine phosphate in the cytosol. ATP:pyridoxal 5'-phosphotransferase (EC 2.7.1.35), encoded by 1590_._194_._peg_._764.
- 2-Oxoglutarate + 4-(Phosphonooxy)-threonine <-> L-Glutamate + 2-Oxo-3-hydroxy-4-phosphobutanoate in the cytosol. O-Phospho-4-hydroxy-L-threonine:2-oxoglutarate aminotransferase (EC 2.6.1.52), encoded by 1590_._194_._peg_._300.
- L-Glutamine + Glyceraldehyde3-phosphate + D-Ribulose5-phosphate -> 3 H2O + Phosphate + Pyridoxal phosphate + L-Glutamate + H+ in the cytosol. Pyridoxal 5-phosphate synthase, no gene assigned.

Genes: 1590_._194_._peg_._625, 1590_._194_._peg_._764, 1590_._194_._peg_._2649, 1590_._194_._peg_._300